SRR9206137.asm1 (Gibbons-Lab/2021_microbiome_course_data): 4 hydroxyphenylacetate catabolism
Organism: an organism or community that the file does not name
7 reactions and 2 genes.
The model file names no subsystems; reactions are grouped by the subsystem or pathway that their identifiers have in BiGG, VMH, KEGG or MetaCyc, so a group may be only a fragment of its pathway.

reaction | equation | compartment | EC | gene rule | PMID
4 hydroxyphenylacetate 3 monooxygenase nadh | 4-Hydroxyphenylacetate + H+ + Nicotinamide adenine dinucleotide - reduced + O2 -> 3-4-Dihydroxyphenylacetate + H2O + Nicotinamide adenine dinucleotide | cytosol | 1.14.14.9 | - | -
3 4 dihydroxyphenylacetate 2 3 dioxygenase | 3-4-Dihydroxyphenylacetate + O2 -> 2-Hydroxy-5-carboxymethylmuconate-Semialdehyde + H+ | cytosol | 1.13.11.15 | - | -
4 carboxy 2 hydroxymuconate 6 semialdehyde dehydrogenase | 2-Hydroxy-5-carboxymethylmuconate-Semialdehyde + H2O + Nicotinamide adenine dinucleotide -> 5-Carboxymethyl-2-hydroxymuconate + 2 H+ + Nicotinamide adenine dinucleotide - reduced | cytosol | 1.1.1.312, 1.2.1.60 | - | -
5 carboxymethyl 2 hydroxymuconate delta isomerase | 5-Carboxymethyl-2-hydroxymuconate -> 5-Carboxy-2-oxohept-3-enedioate | cytosol | 5.3.3.10 | - | -
5 carboxy 2 oxohept 3 enedioate decarboxylation | 5-Carboxy-2-oxohept-3-enedioate + H+ -> 2-Hydroxyhepta-2-4-dienedioate + CO2 | cytosol | - | k141_52_16 | -
2hh24dd hydratase | 2-Hydroxyhepta-2-4-dienedioate + H2O -> 4-Hydroxy-2-ketopimelate | cytosol | - | - | -
4h2kpi Lyase | 4-Hydroxy-2-ketopimelate -> Pyruvate + Succinic semialdehyde | cytosol | 4.1.2.52 | k141_63_11 | -

Genes: k141_63_11, k141_52_16